# De Novo Triacylglycerol Biosynthesis TG(18:1(11Z)/18:1(11Z)/22:5(7Z,10Z,13Z,16Z,19Z)) (SMP0066116, PW067126)

Organism: Mus musculus
Category: Metabolic

## Description
A triglyceride (TG, triacylglycerol, TAG, or triacylglyceride) is an ester derived from glycerol and three fatty acids. Triglycerides are the main constituents of body fat in humans and other animals, as well as vegetable fat. They are also present in the blood to enable the bidirectional transference of adipose fat and blood glucose from the liver, and are a major component of human skin oils (Wikipedia). De novo biosynthesis of triglycerides is also known as the phosphatidic acid pathway, and it is mainly associated with the liver and adipose tissue. All membrane-localized enzymes are coloured dark green in the image. First, dihydroxyacetone phosphate (or glycerone phosphate) from glycolysis is used by the cytosolic enzyme glycerol-3-phosphate dehydrogenase [NAD(+)] to synthesize sn-glycerol 3-phosphate. Second, the mitochondrial outer membrane enzyme glycerol-3-phosphate acyltransferase esterifies an acyl-group to the sn-1 position of sn-glycerol 3-phosphate to form 1-acyl-sn-glycerol 3-phosphate (lysophosphatidic acid or LPA). The next three steps are localized to the endoplasmic reticulum membrane. The enzyme 1-acyl-sn-glycerol-3-phosphate acyltransferase converts LPA into phosphatidic acid (1,2-diacyl-sn-glycerol 3-phosphate) by esterifying an acyl-group to the sn-2 position of the glycerol backbone. Next, magnesium-dependent phosphatidate phosphatase catalyzes the conversion of phosphatidic acid into diacylglycerol. Last, the enzyme diacylglycerol O-acyltransferase synthesizes triacylglycerol from diacylglycerol and a fatty acyl-CoA.

## Reactions and transport
1. NADH + Dihydroxyacetone phosphate + Hydrogen Ion => NAD + Glycerol 3-phosphate; enzyme: Glycerol-3-phosphate dehydrogenase [NAD(+)], cytoplasmic (Gpd1)
2. Glycerol 3-phosphate + cis-Vaccenoyl-CoA => Coenzyme A + LPA(18:1(11Z)/0:0); enzyme: Glycerol-3-phosphate acyltransferase 1, mitochondrial (Gpam)
3. Transport: LPA(18:1(11Z)/0:0) [Mitochondrial Outer Membrane] => LPA(18:1(11Z)/0:0) [Endoplasmic Reticulum Membrane]
4. LPA(18:1(11Z)/0:0) + cis-Vaccenoyl-CoA => Coenzyme A + PA(18:1(11Z)/18:1(11Z)); enzyme: 1-acyl-sn-glycerol-3-phosphate acyltransferase beta (Agpat2)
5. Water + PA(18:1(11Z)/18:1(11Z)) => Phosphate + DG(18:1(11Z)/18:1(11Z)/0:0); enzyme: Phosphatidate phosphatase LPIN1 (Lpin1)
6. Clupanodonoyl-CoA + DG(18:1(11Z)/18:1(11Z)/0:0) => Coenzyme A + TG(18:1(11Z)/18:1(11Z)/22:5(7Z,10Z,13Z,16Z,19Z)); enzyme: Diacylglycerol O-acyltransferase 1 (Dgat1)

## Linked pathways
Glycolysis via Dihydroxyacetone phosphate

## Proteins
Diacylglycerol O-acyltransferase 1 (Dgat1, Q9Z2A7); Glycerol-3-phosphate acyltransferase 1, mitochondrial (Gpam, Q61586); Phosphatidate phosphatase LPIN1 (Lpin1, Q91ZP3); 1-acyl-sn-glycerol-3-phosphate acyltransferase beta (Agpat2, Q8K3K7); Glycerol-3-phosphate dehydrogenase [NAD(+)], cytoplasmic (Gpd1, P13707)

## Metabolites
Clupanodonoyl-CoA; Coenzyme A; DG(18:1(11Z)/18:1(11Z)/0:0); Dihydroxyacetone phosphate; Glycerol 3-phosphate; Hydrogen Ion; LPA(18:1(11Z)/0:0); NAD; NADH; PA(18:1(11Z)/18:1(11Z)); Phosphate; TG(18:1(11Z)/18:1(11Z)/22:5(7Z,10Z,13Z,16Z,19Z)); Water; cis-Vaccenoyl-CoA